Fructose and mannose metabolism - Chlamydia psittaci CP3
KEGG pathway cpsc00051
Organism: Chlamydia psittaci CP3 (Prokaryotes > Bacteria > Chlamydiota > Chlamydia)
Derived from the reference map by orthology, which does not show that the pathway is active here.
Class: Metabolism > Carbohydrate metabolism

Reactions:
- D-Mannose 6-phosphate <=> D-Mannose 1-phosphate (R01818, EC 5.4.2.8). Catalysed by phosphomannomutase: B711_0398.
- D-Fructose 6-phosphate => D-Fructose 1,6-bisphosphate. ATP + D-Fructose 6-phosphate <=> ADP + D-Fructose 1,6-bisphosphate (R00756, EC 2.7.1.11). Catalysed by 6-phosphofructokinase 1: B711_0702.
- D-Fructose 6-phosphate <=> D-Fructose 1,6-bisphosphate. Diphosphate + D-Fructose 6-phosphate <=> Orthophosphate + D-Fructose 1,6-bisphosphate (R00764, EC 2.7.1.90). Catalysed by diphosphate-dependent phosphofructokinase: B711_0704.
- D-Fructose 1,6-bisphosphate <=> D-Glyceraldehyde 3-phosphate. D-Fructose 1,6-bisphosphate <=> Glycerone phosphate + D-Glyceraldehyde 3-phosphate (R01068, EC 4.1.2.13). Catalysed by fructose-bisphosphate aldolase, class I: B711_0576.
- D-Glyceraldehyde 3-phosphate <=> Glycerone phosphate (R01015, EC 5.3.1.1). Catalysed by triosephosphate isomerase (TIM): tpiA (B711_0363).
- D-Fructose 1-phosphate <=> Glycerone phosphate + D-Glyceraldehyde (R02568, EC 4.1.2.13). Catalysed by fructose-bisphosphate aldolase, class I: B711_0576.
